# Cardiolipin Biosynthesis CL(a-13:0/a-17:0/i-15:0/i-12:0)[rac] (SMP0546123)

Organism: Bos taurus
Category: Metabolite Pathway / Metabolic
Propagated by homology from SMP0366351

## Summary
Cardiolipin (CL) is an important component of the inner mitochondrial membrane where it constitutes about 20% of the total lipid composition. It is essential for the optimal function of numerous enzymes that are involved in mitochondrial energy metabolism (Wikipedia). Cardiolipin biosynthesis occurs mainly in the mitochondria, but there also exists an alternative synthesis route for CDP-diacylglycerol that takes place in the endoplasmic reticulum. This second route may supplement this pathway. All membrane-localized enzymes are coloured dark green in the image. First, dihydroxyacetone phosphate (or glycerone phosphate) from glycolysis is used by the cytosolic enzyme glycerol-3-phosphate dehydrogenase [NAD(+)] to synthesize sn-glycerol 3-phosphate. Second, the mitochondrial outer membrane enzyme glycerol-3-phosphate acyltransferase esterifies an acyl-group to the sn-1 position of sn-glycerol 3-phosphate to form 1-acyl-sn-glycerol 3-phosphate (lysophosphatidic acid or LPA). Third, the enzyme 1-acyl-sn-glycerol-3-phosphate acyltransferase converts LPA into phosphatidic acid (PA or 1,2-diacyl-sn-glycerol 3-phosphate) by esterifying an acyl-group to the sn-2 position of the glycerol backbone. PA is then transferred to the inner mitochondrial membrane to continue cardiolipin synthesis. Fourth, magnesium-dependent phosphatidate cytidylyltransferase catalyzes the conversion of PA into CDP-diacylglycerol. Fifth, CDP-diacylglycerol--glycerol-3-phosphate 3-phosphatidyltransferase synthesizes phosphatidylglycerophosphate (PGP). Sixth, phosphatidylglycerophosphatase and protein-tyrosine phosphatase dephosphorylates PGP to form phosphatidylglycerol (PG). Last, cardiolipin synthase catalyzes the synthesis of cardiolipin by transferring a phosphatidyl group from a second CDP-diacylglycerol to PG. It requires a divalent metal cation cofactor.

## Proteins
Glycerol-3-phosphate dehydrogenase [NAD(+)], cytoplasmic (GPD1, Q5EA88); Glycerol-3-phosphate dehydrogenase [NAD(+)], cytoplasmic (GPD1, Q2HJE6); Phosphatidate cytidylyltransferase 2 (CDS2, A0JNC1); CDP-diacylglycerol--glycerol-3-phosphate 3-phosphatidyltransferase, mitochondrial (PGS1, Q2KJ28); Glycerol-3-phosphate acyltransferase; 1-Acyl-sn-glycerol-3-phosphate acyltransferase epsilon; Phosphatidylglycerophosphatase and protein-tyrosine phosphatase 1; Cardiolipin synthase

## Genes in the diagram
GPAM, AGPAT4, PTPMT1, CRLS1

## Metabolites
Anteisoheptadecanoyl-CoA; Anteisotridecanoyl-CoA; CDP-DG(a-13:0/a-17:0); CDP-DG(i-15:0/i-12:0); Coenzyme A; Cytidine monophosphate; Cytidine triphosphate; Dihydroxyacetone phosphate; Glycerol 3-phosphate; Hydrogen Ion; LysoPA(a-13:0/0:0); NAD; NADH; PA(a-13:0/a-17:0); PG(16:0/16:0); PGP(a-13:0/a-17:0); Phosphate; Pyrophosphate; Water

## Reactions among these elements
1. Dihydroxyacetone phosphate + NADH => Glycerol 3-phosphate + NAD; catalyst: Glycerol-3-phosphate dehydrogenase [NAD(+)], cytoplasmic (GPD1)
2. Anteisotridecanoyl-CoA + Glycerol 3-phosphate => Coenzyme A + LysoPA(a-13:0/0:0); catalyst: Glycerol-3-phosphate acyltransferase
3. LysoPA(a-13:0/0:0) + Anteisoheptadecanoyl-CoA => PA(a-13:0/a-17:0) + Coenzyme A; catalyst: 1-Acyl-sn-glycerol-3-phosphate acyltransferase epsilon
4. Cytidine triphosphate + PA(a-13:0/a-17:0) => Pyrophosphate + CDP-DG(a-13:0/a-17:0); catalyst: Phosphatidate cytidylyltransferase 2
5. CDP-DG(a-13:0/a-17:0) + Glycerol 3-phosphate => PGP(a-13:0/a-17:0) + Cytidine monophosphate; catalyst: CDP-diacylglycerol--glycerol-3-phosphate 3-phosphatidyltransferase, mitochondrial

## References
PMID 16305752, PMID 16276094, PMID 19393038